Thiamine metabolism in Homo sapiens
Subsystem of ecModel (SysBioChalmers/EnzymeConstrained_humanModels), a genome-scale metabolic model of Homo sapiens. It holds 5 reactions and 3 genes.

1. (No1)
   ATP [cytosol] + thiamin [cytosol] + 0.0040258 prot_Q9H3S4 [extracellular] → AMP [cytosol] + H+ [cytosol] + thiamin-PP [cytosol]
   Genes: TPK1

2. (No1)
   ATP [cytosol] + thiamin-PP [cytosol] + 0.0040258 prot_Q9H3S4 [extracellular] → ADP [cytosol] + thiamin-PPP [cytosol]
   Genes: TPK1

3. (No1)
   H2O [cytosol] + thiamin-PPP [cytosol] + 1.1574e-06 prot_Q9BU02 [extracellular] → H+ [cytosol] + Pi [cytosol] + thiamin-PP [cytosol]
   Genes: THTPA

4. (No1)
   H2O [cytosol] + thiamin-PP [cytosol] + 0.0323 prot_Q9BSD7 [extracellular] → H+ [cytosol] + Pi [cytosol] + thiamin-P [cytosol]
   Genes: NTPCR

5. (No1)
   H2O [mitochondria] + thiamin-PP [mitochondria] + 0.0323 prot_Q9BSD7 [extracellular] → H+ [mitochondria] + Pi [mitochondria] + thiamin-P [mitochondria]
   Genes: NTPCR